alpha-Linolenic acid metabolism in Chlamydia trachomatis IU824
Subsystem of Path2Models BMID000000142245, a genome-scale metabolic model of Chlamydia trachomatis IU824. It holds 1 reaction and 1 gene.
The model assigns no subsystems; reactions are grouped by the KEGG pathway of their KEGG reaction, so a group may be only a fragment of its pathway. Arrows are two-way because the pipeline did not curate directions.

reaction | equation | compartment | EC | gene rule | PMID
R07902 | H2O + jasmonoyl-CoA <-> H(+) + CoA + (+)-7-iso-jasmonate | intracellular | 3.1.2.20, 3.2.1.- | MetaCyc_GJU4_566_MONOMER | -